One subsystem of AGORA2 Streptococcus agalactiae GB00548, a genome-scale metabolic model of Streptococcus agalactiae GB00548, version 2.01: 12 reactions and 6 genes.

reaction | equation | compartment | EC | gene rule | PMID
acetolactate synthase | H+ + 2 Pyruvate => (S)-2-Acetolactate + CO2 | cytosol | 2.2.1.6 | WP_000140346.1 | -
pyruvatethiamin diphosphate acetaldehydetransferase | H+ + Pyruvate + Thiamine diphosphate => CO2 + Hydroxy ethyl Thiamin diphosphate | cytosol | 2.2.1.6 | SAG0327_RS120230 or WP_000140346.1 | -
3 hydroxyisobutyrate dehydrogenase | 3-hydroxy-2-methylpropanoate + NAD+ => 2-methyl-3-oxopropanoate + H+ + NADH | cytosol | 1.1.1.31 | SAG0327_RS114370 | -
Isoleucine Transaminase | 2-Oxoglutarate + L-isoleucine <=> 3-methyl-2-oxopentanoate + L-glutamate | cytosol | 2.6.1.42 | 1154918.3.1980_18.peg | -
2-oxoisovalerate dehydrogenase (acylating; 3-methyl-2-oxopentanoate) | 3-methyl-2-oxopentanoate + CoA + NAD+ => 2-methylbutanoyl-CoA(4-) + CO2 + NADH | cytosol | 1.2.1.25 | - | -
Leucine Transaminase | 2-Oxoglutarate + L-leucine <=> 4-methyl-2-oxopentanoate + L-glutamate | cytosol | 2.6.1.42, 2.6.1.6, 2.6.1.67 | 1154918.3.1980_18.peg | -
2-oxoisovalerate dehydrogenase (acylating; 4-methyl-2-oxopentaoate) | 4-methyl-2-oxopentanoate + CoA + NAD+ <=> CO2 + Isovaleryl-CoA + NADH | cytosol | 1.2.1.25 | - | -
Valine Transaminase | 2-Oxoglutarate + L-valine <=> 3-methyl-2-oxobutanoate + L-glutamate | cytosol | 2.6.1.42, 2.6.1.6 | 1154918.3.1980_18.peg | -
ketol-acid reductoisomerase (2-Acetolactate) | (S)-2-Aceto-2-hydroxybutanoate + H+ + NADPH <=> (R)-2,3-Dihydroxy-3-methylpentanoate + NADP+ | cytosol | 1.1.1.86 | - | -
Dihydroxy-acid dehydratase (2,3-dihydroxy-3-methylpentanoate) | (R)-2,3-Dihydroxy-3-methylpentanoate => 3-methyl-2-oxopentanoate + H2O | cytosol | 4.2.1.9 | - | -
2-Methylacetyl-CoA thiolase | 2-methylacetoacetyl-CoA(4-) + CoA => Acetyl-CoA + Propanoyl-CoA | cytosol | 2.3.1.16 | SAG0327_RS118490 | -
(2R,3S)-2-methylmalyl-CoA hydro-lyase (2-methylfumaryl-CoA-forming) | L-erythro-3-Methylmalyl-CoA <=> H2O + H+ + Mesaconyl-CoA | cytosol | - | WP_000667365.1 | -

Subsystem: Valine, leucine, and isoleucine metabolism